alpha-Linolenic acid metabolism - Actinobacillus pleuropneumoniae AP76 (serotype 7)
KEGG pathway apa00592
Organism: Actinobacillus pleuropneumoniae AP76 (serotype 7) (Prokaryotes > Bacteria > other Gammaproteobacteria > Actinobacillus)
Genes are placed on KEGG's reference pathway by orthology. The organism may not use every step.
Class: Metabolism > Lipid metabolism

Reactions:
3-Oxo-OPC8-CoA => OPC6-CoA. OPC6-CoA + Acetyl-CoA <=> CoA + 3-Oxo-OPC8-CoA (R07891, EC 2.3.1.16). Catalysed by acetyl-CoA acyltransferase: fadI (APP7_0946).
3-Oxo-OPC6-CoA => OPC4-CoA. OPC4-CoA + Acetyl-CoA <=> CoA + 3-Oxo-OPC6-CoA (R07895, EC 2.3.1.16). Catalysed by acetyl-CoA acyltransferase: fadI.
3-Oxo-OPC4-CoA => (+)-7-Isojasmonic acid CoA. (+)-7-Isojasmonic acid CoA + Acetyl-CoA <=> CoA + 3-Oxo-OPC4-CoA (R07899, EC 2.3.1.16). Catalysed by acetyl-CoA acyltransferase: fadI.
